Citric Acid Cycle in Desulfitobacterium hafniense DCB 2
Subsystem of EMBL GEMs Desulfitobacterium hafniense DCB 2, a genome-scale metabolic model of Desulfitobacterium hafniense DCB 2. It holds 11 reactions and 18 genes.
The model file names no subsystems; reactions are grouped by the subsystem or pathway that their identifiers have in BiGG, VMH, KEGG or MetaCyc, so a group may be only a fragment of its pathway.

reaction | equation | compartment | EC | gene rule | PMID
Fumarase | Fumarate + H2O <=> L-Malate | cytosol | 4.2.1.2 | WP_005816932.1 and WP_005816933.1 | -
Malate dehydrogenase | L-Malate + NAD+ <=> H+ + NADH + Oxaloacetate | cytosol | 1.1.1.37 | WP_011461218.1 or WP_015944883.1 or WP_015945205.1 | -
Citrate synthase | Acetyl-CoA + H2O + Oxaloacetate => Citrate + CoA + H+ | cytosol | 2.3.3.3 | WP_005807856.1 | -
Aconitase | Citrate <=> Isocitrate | cytosol | 4.2.1.3 | WP_015943227.1 | -
Aconitase (half-reaction B, Isocitrate hydro-lyase) | Cis-Aconitate + H2O <=> Isocitrate | cytosol | 4.2.1.3 | WP_015943227.1 | -
Isocitrate dehydrogenase (NADP) | Isocitrate + NADP+ <=> 2-Oxoglutarate + CO2 + NADPH | cytosol | 1.1.1.42 | WP_005812388.1 | -
2 oxoglutarate decarboxylase | 2-Oxoglutarate + H+ => CO2 + Succinic semialdehyde | cytosol | 4.1.1.71 | WP_011459122.1 | -
Aconitase (half-reaction A, Citrate hydro-lyase) | Citrate <=> Cis-Aconitate + H2O | cytosol | 4.2.1.3 | WP_015943227.1 | -
Citrate lyase | Citrate => Acetate + Oxaloacetate | cytosol | 4.1.3.6 | (WP_005812973.1 and WP_005816323.1 and WP_035214682.1) or (WP_005816323.1 and WP_011460807.1 and WP_035214682.1) | -
Succinate dehydrogenase | FADH2 + Fumarate => FAD + Succinate | cytosol | 1.3.5.1 | WP_005808702.1 and WP_015943000.1 and WP_015943001.1 | -
Succinyl-CoA synthetase (ADP-forming) | ATP + CoA + Succinate <=> ADP + Phosphate + Succinyl-CoA | cytosol | 6.2.1.5 | WP_005814068.1 and WP_015942621.1 | -